Valine, leucine, and isoleucine metabolism in Acidaminococcus fermentans DSM 20731
Subsystem of Acidaminococcus fermentans DSM 20731 (cgj-tang/MAMBO_MCMC_run), a genome-scale metabolic model of Acidaminococcus fermentans DSM 20731. It holds 19 reactions and 21 genes.
The model file names no subsystems; reactions are grouped by the subsystem or pathway that their identifiers have in BiGG, VMH, KEGG or MetaCyc, so a group may be only a fragment of its pathway.

- 2 isobutyryl-CoA(4-) + O2 -> 2 2-Methylprop-2-enoyl-CoA + 2 H2O in the cytosol. acyl-CoA dehydrogenase (Isobutiryl-CoA) (EC 1.3.8.1), encoded by g.2555.peg.370 [g44] or g.2555.peg.190 [g42] or g.2555.peg.557 [g43].
- (R)-2,3-Dihydroxy-3-methylbutanoate -> 3-methyl-2-oxobutanoate + H2O in the cytosol. dihydroxy-acid dehydratase (2,3-dihydroxy-3-methylbutanoate) (EC 4.2.1.9), encoded by 591001.3.peg.1404 [g170] or 591001.3.peg.81 [g171].
- 3-Carboxy-3-hydroxy-4-methylpentanoate + CoA + H+ <-> 3-methyl-2-oxobutanoate + Acetyl-CoA + H2O in the cytosol. 3-methyl-2-oxobutanoate synthase (EC 2.3.3.13, 4.1.3.12), encoded by 591001.3.peg.1317 [g12].
- 2-Oxoglutarate + L-valine <-> 3-methyl-2-oxobutanoate + L-glutamate(1-) in the cytosol. valine transaminase (EC 2.6.1.42), encoded by 591001.3.peg.1363 [g314].
- 2-Oxoglutarate + L-isoleucine <-> 3-methyl-2-oxopentanoate + L-glutamate(1-) in the cytosol. isoleucine transaminase (EC 2.6.1.42), encoded by 591001.3.peg.1363 [g314].
- 2-Oxoglutarate + L-leucine <-> 4-methyl-2-oxopentanoate + L-glutamate(1-) in the cytosol. leucine transaminase (EC 2.6.1.6), encoded by 591001.3.peg.1363 [g314].
- 3-Carboxy-2-hydroxy-4-methylpentanoate + NAD+ <-> 3-Carboxy-4-methyl-2-oxopentanoate + H+ + NADH in the cytosol. 3-isopropylmalate dehydrogenase (EC 1.1.1.85), encoded by 591001.3.peg.160 [g327].
- 3-Carboxy-4-methyl-2-oxopentanoate + H+ -> 4-methyl-2-oxopentanoate + CO2 in the cytosol. 2-Oxo-4-methyl-3-carboxypentanoate decarboxylation (EC 1.1.1.85), encoded by g.2555.peg.1782 [g386] or g.2555.peg.402 [g387].
- 3-Carboxy-2-hydroxy-4-methylpentanoate <-> 2-Isopropylmaleate + H2O in the cytosol. 3-isopropylmalate dehydratase (EC 4.2.1.33), encoded by 591001.3.peg.158 [g328] and 591001.3.peg.159 [g329].
- 2-Isopropylmaleate + H2O <-> 3-Carboxy-3-hydroxy-4-methylpentanoate in the cytosol. 2-isopropylmalate hydratase (EC 4.2.1.33), encoded by g.2555.peg.961 [g330] or g.2555.peg.644 [g331] or (g.2555.peg.961 [g330] and g.2555.peg.644 [g331]).
- (R)-2,3-Dihydroxy-3-methylbutanoate + NADP+ <-> (S)-2-Acetolactate + H+ + NADPH in the cytosol. ketol-acid reductoisomerase (2,3-dihydroxy-3-methylbutanoate) (EC 1.1.1.86), encoded by 591001.3.peg.164 [g333].
- (S)-2-Acetolactate <-> 2-Oxo-3-hydroxyisovalerate in the cytosol. (S)-2-Acetolactate isomerase (EC 5.4.99.3, 1.1.1.86), encoded by g.2555.peg.980 [g2].
- (R)-2,3-Dihydroxy-3-methylbutanoate + NADP+ <-> 2-Oxo-3-hydroxyisovalerate + H+ + NADPH in the cytosol. ketol-acid reductoisomerase (2,3-dihydroxy-3-methylbutanoate) (EC 1.1.1.86), encoded by 591001.3.peg.164 [g333].
- L-threonine -> 2-Oxobutanoate + Ammonium in the cytosol. L-threonine deaminase (EC 4.3.1.19), encoded by 591001.3.peg.1427 [g484].
- 2-Oxobutanoate + Hydroxy ethyl Thiamin diphosphate <-> (S)-2-Aceto-2-hydroxybutanoate + Thiamine diphosphate in the cytosol. (S)-2-Aceto-2-hydroxybutanoate pyruvate-lyase (carboxylating) (EC 2.2.1.6), encoded by (591001.3.peg.162 [g36] and 591001.3.peg.163 [g37]) or (591001.3.peg.167 [g38] and 591001.3.peg.168 [g39]).
- (S)-2-Aceto-2-hydroxybutanoate <-> (R)-3-Hydroxy-3-methyl-2-oxopentanoate in the cytosol. (S)-2-Aceto-2-hydroxybutanoate isomerase (EC 1.1.1.86, 5.4.99.3), encoded by g.2555.peg.980 [g2] or g.2555.peg.980 [g2].
- (R)-2,3-Dihydroxy-3-methylpentanoate + NADP+ <-> (R)-3-Hydroxy-3-methyl-2-oxopentanoate + H+ + NADPH in the cytosol. (R)-2,3-Dihydroxy-3-methylpentanoate:NADP+ oxidoreductase (EC 1.1.1.86), encoded by g.2555.peg.980 [g2] or g.2555.peg.980 [g2].
- (S)-2-Aceto-2-hydroxybutanoate + H+ + NADPH <-> (R)-2,3-Dihydroxy-3-methylpentanoate + NADP+ in the cytosol. ketol-acid reductoisomerase (2-Acetolactate) (EC 1.1.1.86), encoded by 591001.3.peg.164 [g333].
- (R)-2,3-Dihydroxy-3-methylpentanoate -> 3-methyl-2-oxopentanoate + H2O in the cytosol. Dihydroxy-acid dehydratase (2,3-dihydroxy-3-methylpentanoate) (EC 4.2.1.9), encoded by 591001.3.peg.1404 [g170] or 591001.3.peg.81 [g171].